Pathway: Bacterial secretion system - Mycoplasmopsis fermentans PG18
KEGG pathway mfp03070
Organism: Mycoplasmopsis fermentans PG18 (Prokaryotes > Bacteria > Mycoplasmatota > Mycoplasmopsis)
The steps and any description are KEGG's general ones. This genome's genes are matched to them by orthology.
Class: Environmental Information Processing > Membrane transport

[Genes]
MBIO_0333: preprotein translocase subunit SecA [K03070; EC 7.4.2.8]
MBIO_0781: preprotein translocase subunit SecE [K03073]
MBIO_0513: preprotein translocase subunit SecG [K03075]
MBIO_0802: preprotein translocase subunit SecY [K03076]
MBIO_0300: signal recognition particle subunit SRP54 [K03106; EC 3.6.5.4]
MBIO_0154: fused signal recognition particle receptor [K03110]
MBIO_0035: preprotein translocase subunit YajC [K03210]
MBIO_0746: YidC/Oxa1 family membrane protein insertase [K03217]
MBIO_0359: SecD/SecF fusion protein [K12257]
